A KEGG organism pathway
Organism: Brucella anthropi ATCC 49188 (Prokaryotes > Bacteria > Alphaproteobacteria > Brucella)
Genes are placed on KEGG's reference pathway by orthology. The organism may not use every step.

Reactions
* Anthranilate => Anthraniloyl-CoA. ATP + Anthranilate + CoA <=> AMP + Diphosphate + Anthraniloyl-CoA (R00982, EC 6.2.1.32). Catalysed by 2-aminobenzoate-CoA ligase: Oant_4003.
* Anthraniloyl-CoA => 2-Amino-5-oxocyclohex-1-enecarbonyl-CoA. Anthraniloyl-CoA + Oxygen + 2 NADH + 2 H+ <=> 2-Amino-5-oxocyclohex-1-enecarbonyl-CoA + H2O + 2 NAD+ (R03998, EC 1.14.13.40). Catalysed by anthraniloyl-CoA monooxygenase: Oant_4014.
* Anthraniloyl-CoA => 2-Amino-5-oxocyclohex-1-enecarbonyl-CoA. Anthraniloyl-CoA + Oxygen + 2 NADPH + 2 H+ <=> 2-Amino-5-oxocyclohex-1-enecarbonyl-CoA + H2O + 2 NADP+ (R03999, EC 1.14.13.40). Catalysed by anthraniloyl-CoA monooxygenase: Oant_4014.
* Phenol => 4-Hydroxybenzoate. 4-Hydroxybenzoate <=> Phenol + CO2 (R01238, EC 4.1.1.61). Catalysed by flavin prenyltransferase: Oant_3119, Oant_4700.
* Nitrobenzene => Catechol. Nitrobenzene + Oxygen + NADH + H+ <=> Catechol + Nitrite + NAD+ (R07706, EC 1.14.12.23). Catalysed by naphthalene 1,2-dioxygenase ferredoxin reductase component: Oant_3238, Oant_4051.
* Crotonoyl-CoA => (S)-3-Hydroxybutanoyl-CoA. (S)-3-Hydroxybutanoyl-CoA <=> Crotonoyl-CoA + H2O (R03026, EC 4.2.1.17). Catalysed by enoyl-CoA hydratase: Oant_0715.
* Benzamide => Benzoate. Benzamide + H2O <=> Benzoate + Ammonia (R05590, EC 3.5.1.4). Catalysed by amidase: Oant_3309, Oant_4246.

The pathway described above: Aminobenzoate degradation - Brucella anthropi ATCC 49188
KEGG pathway oan00627
Class: Metabolism > Xenobiotics biodegradation and metabolism
